Vitamin B6 metabolism in Ligilactobacillus salivarius
Subsystem of Lactobacillus salivarius strain KLF002 (Tjmoutinho/Lactobacillus), a genome-scale metabolic model of Ligilactobacillus salivarius. It holds 7 reactions and 5 genes.
The model file names no subsystems; reactions are grouped by the subsystem or pathway that their identifiers have in BiGG, VMH, KEGG or MetaCyc, so a group may be only a fragment of its pathway.

reaction | equation | compartment | EC | gene rule | PMID
D-erythrose 4-phosphate:NAD+ oxidoreductase | H2O + NAD + D-Erythrose4-phosphate → NADH + 2 H+ + 4-Phosphoerythronate | cytosol | 1.2.1.72 | 1624__SBML_DOTVSBML_DOT__peg_._1693 | -
ATP:pyridoxal 5'-phosphotransferase | ATP + Pyridoxal ⇌ ADP + Pyridoxal phosphate + H+ | cytosol | 2.7.1.35 | 1624__SBML_DOTVSBML_DOT__peg_._998 or 1624__SBML_DOTVSBML_DOT__peg_._556 | -
O-Phospho-4-hydroxy-L-threonine phospho-lyase (adding water) | H2O + 4-(Phosphonooxy)-threonine → Phosphate + 4-Hydroxy-L-threonine | cytosol | 4.2.3.1 | 1624__SBML_DOTVSBML_DOT__peg_._559 | -
ATP:pyridoxine 5'-phosphotransferase | ATP + Pyridoxol ⇌ ADP + H+ + Pyridoxine phosphate | cytosol | 2.7.1.-, 2.7.1.35 | 1624__SBML_DOTVSBML_DOT__peg_._998 or 1624__SBML_DOTVSBML_DOT__peg_._556 | -
ATP:pyridoxal 5'-phosphotransferase | ATP + PM ⇌ ADP + H+ + Pyridoxamine phosphate | cytosol | 2.7.1.35 | 1624__SBML_DOTVSBML_DOT__peg_._998 or 1624__SBML_DOTVSBML_DOT__peg_._556 | -
O-Phospho-4-hydroxy-L-threonine:2-oxoglutarate aminotransferase | 2-Oxoglutarate + 4-(Phosphonooxy)-threonine ⇌ L-Glutamate + 2-Oxo-3-hydroxy-4-phosphobutanoate | cytosol | 2.6.1.52 | 1624__SBML_DOTVSBML_DOT__peg_._662 | -
Pyridoxal 5-phosphate synthase | L-Glutamine + Glyceraldehyde3-phosphate + D-Ribulose5-phosphate → 3 H2O + Phosphate + Pyridoxal phosphate + L-Glutamate + H+ | cytosol | - | - | -